L_sakei_subsp_sakei (behzadk/ParaGEM): Fatty acid synthesis
Organism: an organism or community that the file does not name
6 reactions.
The model file names no subsystems; reactions are grouped by the subsystem or pathway that their identifiers have in BiGG, VMH, KEGG or MetaCyc, so a group may be only a fragment of its pathway.

1. B-ketoacyl synthetase (Iso-C14:0), EC 2.3.1.41
   14 H+ + 5 Malonyl-CoA + 10 NADPH + Isobutyryl-CoA => 5 CO2 + 6 CoA + 4 H2O + 10 NADP+ + Fatty acid (Iso-C14:0)  (cytosol)

2. B-ketoacyl synthetase (Iso-C17:0), EC 2.3.1.41
   17 H+ + 6 Malonyl-CoA + 12 NADPH + Isovaleryl-CoA => 6 CO2 + 7 CoA + 5 H2O + 12 NADP+ + Fatty acid (Iso-C17:0)  (cytosol)

3. B-ketoacyl synthetase (Anteiso-C17:0), EC 2.3.1.41
   17 H+ + 6 Malonyl-CoA + 12 NADPH + 2-Methylbutanoyl-CoA => 6 CO2 + 7 CoA + 5 H2O + 12 NADP+ + Fatty acid (Anteiso-C17:0)  (cytosol)

4. B-ketoacyl synthetase (Iso-C15:0), EC 2.3.1.41
   14 H+ + 5 Malonyl-CoA + 10 NADPH + Isovaleryl-CoA => 5 CO2 + 6 CoA + 4 H2O + 10 NADP+ + Fatty acid (Iso-C15:0)  (cytosol)

5. B-ketoacyl synthetase (Anteiso-C15:0), EC 2.3.1.41
   14 H+ + 5 Malonyl-CoA + 10 NADPH + 2-Methylbutanoyl-CoA => 5 CO2 + 6 CoA + 4 H2O + 10 NADP+ + Fatty acid (Anteiso-C15:0)  (cytosol)

6. B-ketoacyl synthetase (Iso-C16:0), EC 2.3.1.41
   17 H+ + 6 Malonyl-CoA + 12 NADPH + Isobutyryl-CoA => 6 CO2 + 7 CoA + 5 H2O + 12 NADP+ + Fatty acid (iso-C16:0)  (cytosol)